JX_bin_5_pep (JianfengLiu1/Biohydrogen_GEMs_iMeta): Transport of unknown mechanism
Organism: an organism or community that the file does not name
3 reactions.
The model file names no subsystems; reactions are grouped by the subsystem or pathway that their identifiers have in BiGG, VMH, KEGG or MetaCyc, so a group may be only a fragment of its pathway.

Boundary reactions, extracellular space, leaves the system: Acetamide; Hydroxylamine.
Boundary reactions, extracellular space, both ways: Thiamin.